AGORA 1.03 Campylobacter curvus 525.92: Biotin metabolism
Organism: Campylobacter curvus 525.92
3 reactions and 4 genes.

- Biotinyl-5-AMP + Diphosphate -> ATP + Biotin + H+ in the cytosol. biotin-[acetyl-CoA-carboxylase] ligase, irreversible, encoded by 360105.10.peg.1606.
- Holocarboxylase (biotin covalent bound to Lys residue of apoC) + ATP + Bicarbonate -> ADP + Carboxybiotin-carboxyl-carrier protein + H+ + phosphate in the cytosol. biotin-carboxyl-carrier-protein:carbon-dioxide ligase (ADP-forming), encoded by 360105.10.peg.1756 and 360105.10.peg.1755 and 360105.10.peg.1606.
- S-Adenosyl-L-methionine + Dethiobiotin + Sulfur -> Biotin + 5-Deoxyadenosine + H+ + L-methionine in the cytosol. Biotin synthase (EC 2.8.1.6), encoded by 360105.10.peg.1778.